Pathway: Carbon metabolism - Gymnogyps californianus (California condor)
KEGG pathway gcl01200
Organism: Gymnogyps californianus (California condor) (Eukaryotes > Animals > Birds > Accipitriformes)
Derived from the reference map by orthology, which does not show that the pathway is active here.
Class: Pathway map

Carbon metabolism is the most basic aspect of life. This map presents an overall view of central carbon metabolism, where the number of carbons is shown for each compound denoted by a circle, excluding a cofactor (CoA, CoM, THF, or THMPT) that is replaced by an asterisk. The map contains carbon utilization pathways of glycolysis (map00010), pentose phosphate pathway (map00030), and citrate cycle (map00020), and six known carbon fixation pathways (map00710 and map00720) as well as some pathways of methane metabolism (map00680). The six carbon fixation pathways are: (1) reductive pentose phosphate cycle (Calvin cycle) in plants and cyanobacteria that perform oxygenic photosynthesis, (2) reductive citrate cycle in photosynthetic green sulfur bacteria and some chemolithoautotrophs, (3) 3-hydroxypropionate bi-cycle in photosynthetic green nonsulfur bacteria, two variants of 4-hydroxybutyrate pathways in Crenarchaeota called (4) hydroxypropionate-hydroxybutyrate cycle and (5) dicarboxylate-hydroxybutyrate cycle, and (6) reductive acetyl-CoA pathway in methanogenic bacteria.

Glycolysis (Embden-Meyerhof pathway), glucose => pyruvate (module M00001, complete in this genome)
1. alpha-D-Glucose => alpha-D-Glucose 6-phosphate. ATP + alpha-D-Glucose <=> ADP + alpha-D-Glucose 6-phosphate (R01786, EC 2.7.1.1, 2.7.1.2). Catalysed by hexokinase: 127017490, 127017516, HK2 (127025342); glucokinase: GCK (127028242). Alternatively: alpha-D-Glucose + ADP <=> alpha-D-Glucose 6-phosphate + AMP (R09085, EC 2.7.1.147). Catalysed by ADP-dependent glucokinase: ADPGK (127020671).
2. alpha-D-Glucose 6-phosphate <=> D-Fructose 6-phosphate (R13199, EC 5.3.1.9). Catalysed by glucose-6-phosphate isomerase: GPI (127021155).
3. D-Fructose 6-phosphate => D-Fructose 1,6-bisphosphate. ATP + D-Fructose 6-phosphate <=> ADP + D-Fructose 1,6-bisphosphate (R00756, EC 2.7.1.11). Catalysed by 6-phosphofructokinase 1: PFKP (127013795), PFKL (127019957).
4. D-Fructose 1,6-bisphosphate <=> Glycerone phosphate + D-Glyceraldehyde 3-phosphate (R01068, EC 4.1.2.13). Catalysed by fructose-bisphosphate aldolase, class I: ALDOB (127027335).
5. Glycerone phosphate <=> D-Glyceraldehyde 3-phosphate. D-Glyceraldehyde 3-phosphate <=> Glycerone phosphate (R01015, EC 5.3.1.1). Catalysed by triosephosphate isomerase (TIM): TPI1 (127019310).
6. D-Glyceraldehyde 3-phosphate <=> 3-Phospho-D-glyceroyl phosphate. D-Glyceraldehyde 3-phosphate + Orthophosphate + NAD+ <=> 3-Phospho-D-glyceroyl phosphate + NADH + H+ (R01061, EC 1.2.1.12). Catalysed by glyceraldehyde 3-phosphate dehydrogenase (phosphorylating): GAPDH (127014642).
7. 3-Phospho-D-glyceroyl phosphate <=> 3-Phospho-D-glycerate. ATP + 3-Phospho-D-glycerate <=> ADP + 3-Phospho-D-glyceroyl phosphate (R01512, EC 2.7.2.3). Catalysed by phosphoglycerate kinase: PGK1 (127019548).
8. 3-Phospho-D-glycerate <=> 2-Phospho-D-glycerate. 2-Phospho-D-glycerate <=> 3-Phospho-D-glycerate (R01518, EC 5.4.2.11). Catalysed by 2,3-bisphosphoglycerate-dependent phosphoglycerate mutase: PGAM1 (127017598).
9. 2-Phospho-D-glycerate <=> Phosphoenolpyruvate. 2-Phospho-D-glycerate <=> Phosphoenolpyruvate + H2O (R00658, EC 4.2.1.11). Catalysed by enolase 1/2/3: ENO2 (127019680), ENO1 (127024706); enolase 4: ENO4 (127017815).
10. Phosphoenolpyruvate => Pyruvate. ATP + Pyruvate <=> ADP + Phosphoenolpyruvate (R00200, EC 2.7.1.40). Catalysed by pyruvate kinase: PKM (127020864).

Pentose phosphate pathway (Pentose phosphate cycle) (module M00004, complete in this genome)
1. beta-D-Glucose 6-phosphate => D-Glucono-1,5-lactone 6-phosphate. beta-D-Glucose 6-phosphate + NADP+ <=> D-Glucono-1,5-lactone 6-phosphate + NADPH + H+ (R02736, EC 1.1.1.363, 1.1.1.49). Catalysed by hexose-6-phosphate dehydrogenase: H6PD (127024816).
2. D-Glucono-1,5-lactone 6-phosphate => 6-Phospho-D-gluconate. D-Glucono-1,5-lactone 6-phosphate + H2O <=> 6-Phospho-D-gluconate (R02035, EC 3.1.1.31). Catalysed by 6-phosphogluconolactonase: PGLS (127028734); hexose-6-phosphate dehydrogenase: H6PD.
3. 6-Phospho-D-gluconate => D-Ribulose 5-phosphate. 6-Phospho-D-gluconate + NADP+ <=> D-Ribulose 5-phosphate + CO2 + NADPH + H+ (R01528, EC 1.1.1.44). Catalysed by 6-phosphogluconate dehydrogenase: PGD (127024721). Alternatively: 6-Phospho-D-gluconate + NAD+ <=> D-Ribulose 5-phosphate + CO2 + NADH + H+ (R10221, EC 1.1.1.343). Catalysed by 6-phosphogluconate dehydrogenase: PGD.
4. D-Ribulose 5-phosphate <=> D-Xylulose 5-phosphate (R01529, EC 5.1.3.1). Catalysed by ribulose-phosphate 3-epimerase: RPE (127018737).
5. From the product of step 3: D-Ribulose 5-phosphate <=> D-Ribose 5-phosphate. D-Ribose 5-phosphate <=> D-Ribulose 5-phosphate (R01056, EC 5.3.1.6). Catalysed by ribose 5-phosphate isomerase A: RPIA (127015765).
6. D-Ribose 5-phosphate + D-Xylulose 5-phosphate <=> Sedoheptulose 7-phosphate + D-Glyceraldehyde 3-phosphate. Sedoheptulose 7-phosphate + D-Glyceraldehyde 3-phosphate <=> D-Ribose 5-phosphate + D-Xylulose 5-phosphate (R01641, EC 2.2.1.1). Catalysed by transketolase: TKT (127021731).
7. Sedoheptulose 7-phosphate + D-Glyceraldehyde 3-phosphate <=> D-Erythrose 4-phosphate + D-Fructose 6-phosphate (R08575, EC 2.2.1.2). Catalysed by transaldolase: TALDO1 (127017081).
8. D-Erythrose 4-phosphate + D-Xylulose 5-phosphate <=> D-Fructose 6-phosphate + D-Glyceraldehyde 3-phosphate. D-Fructose 6-phosphate + D-Glyceraldehyde 3-phosphate <=> D-Erythrose 4-phosphate + D-Xylulose 5-phosphate (R01067, EC 2.2.1.1). Catalysed by transketolase: TKT.
9. D-Fructose 6-phosphate <=> alpha-D-Glucose 6-phosphate. Reaction R13199 (GPI), as in step 2 of module M00001.
10. alpha-D-Glucose 6-phosphate <=> beta-D-Glucose 6-phosphate (R02739, EC 5.3.1.9). Catalysed by glucose-6-phosphate isomerase: GPI.

Citrate cycle, second carbon oxidation, 2-oxoglutarate => oxaloacetate (module M00011, complete in this genome)
1. 2-Oxoglutarate + Enzyme N6-(lipoyl)lysine => [Dihydrolipoyllysine-residue succinyltransferase] S-succinyldihydrolipoyllysine. 2-Oxoglutarate + Thiamin diphosphate <=> 3-Carboxy-1-hydroxypropyl-ThPP + CO2 (R00621, EC 1.2.4.2). Catalysed by 2-oxoglutarate dehydrogenase E1 component: OGDHL (127017558), OGDH (127025406). Then: 3-Carboxy-1-hydroxypropyl-ThPP + Enzyme N6-(lipoyl)lysine <=> [Dihydrolipoyllysine-residue succinyltransferase] S-succinyldihydrolipoyllysine + Thiamin diphosphate (R03316, EC 1.2.4.2). Catalysed by 2-oxoglutarate dehydrogenase E1 component: OGDHL, OGDH. Alternatively: 2-Oxoglutarate + Enzyme N6-(lipoyl)lysine <=> [Dihydrolipoyllysine-residue succinyltransferase] S-succinyldihydrolipoyllysine + CO2 (R01700, EC 1.2.4.2). Catalysed by 2-oxoglutarate dehydrogenase E1 component: OGDHL, OGDH.
2. [Dihydrolipoyllysine-residue succinyltransferase] S-succinyldihydrolipoyllysine => Succinyl-CoA + Enzyme N6-(dihydrolipoyl)lysine. Succinyl-CoA + Enzyme N6-(dihydrolipoyl)lysine <=> CoA + [Dihydrolipoyllysine-residue succinyltransferase] S-succinyldihydrolipoyllysine (R02570, EC 2.3.1.61). Catalysed by 2-oxoglutarate dehydrogenase E2 component (dihydrolipoamide succinyltransferase): DLST (127016933).
3. Enzyme N6-(dihydrolipoyl)lysine => Enzyme N6-(lipoyl)lysine. Enzyme N6-(dihydrolipoyl)lysine + NAD+ <=> Enzyme N6-(lipoyl)lysine + NADH + H+ (R07618, EC 1.8.1.4). Catalysed by dihydrolipoyl dehydrogenase: DLD (127029585).
4. Succinyl-CoA <=> Succinate. GTP + Succinate + CoA <=> GDP + Orthophosphate + Succinyl-CoA (R00432, EC 6.2.1.4). Catalysed by succinyl-CoA synthetase alpha subunit: SUCLG1 (127015944); succinyl-CoA synthetase beta subunit: SUCLG2 (127021670), SUCLA2 (127027764). Alternatively: ITP + Succinate + CoA <=> IDP + Orthophosphate + Succinyl-CoA (R00727, EC 6.2.1.4). Catalysed by succinyl-CoA synthetase alpha subunit: SUCLG1; succinyl-CoA synthetase beta subunit: SUCLG2, SUCLA2.
5. Succinate <=> Fumarate. Quinone + Succinate <=> Hydroquinone + Fumarate (R02164, EC 1.3.5.1). Catalysed by succinate dehydrogenase (ubiquinone) flavoprotein subunit: SDHA (127013178); succinate dehydrogenase (ubiquinone) iron-sulfur subunit: SDHB (127024682); succinate dehydrogenase (ubiquinone) cytochrome b560 subunit: SDHC (127026824); succinate dehydrogenase (ubiquinone) membrane anchor subunit: SDHD (127025926).
6. Fumarate <=> (S)-Malate. (S)-Malate <=> Fumarate + H2O (R01082, EC 4.2.1.2). Catalysed by fumarate hydratase, class II: FH (127013300).
7. (S)-Malate <=> Oxaloacetate. (S)-Malate + NAD+ <=> Oxaloacetate + NADH + H+ (R00342, EC 1.1.1.37). Catalysed by malate dehydrogenase: MDH1 (127014268); malate dehydrogenase: MDH2 (127024381).

Glycine cleavage system (module M00621, complete in this genome)
1. Glycine + Lipoylprotein <=> [Protein]-S8-aminomethyldihydrolipoyllysine + CO2 (R03425, EC 1.4.4.2). Catalysed by glycine cleavage system P protein (glycine dehydrogenase): GLDC (127027545).
2. [Protein]-S8-aminomethyldihydrolipoyllysine + Tetrahydrofolate <=> Dihydrolipoylprotein + 5,10-Methylenetetrahydrofolate + Ammonia (R04125, EC 2.1.2.10). Catalysed by glycine cleavage system T protein (aminomethyltransferase): AMT (127021609).
3. Dihydrolipoylprotein => Lipoylprotein. Dihydrolipoylprotein + NAD+ <=> Lipoylprotein + NADH + H+ (R03815, EC 1.8.1.4). Catalysed by dihydrolipoyl dehydrogenase: DLD.
4. From the substrate of step 2: Glycine + Tetrahydrofolate => Ammonia + 5,10-Methylenetetrahydrofolate. Glycine + Tetrahydrofolate + NAD+ <=> 5,10-Methylenetetrahydrofolate + Ammonia + CO2 + NADH + H+ (R01221, EC 1.4.1.27). Catalysed by glycine cleavage system P protein (glycine dehydrogenase): GLDC; dihydrolipoyl dehydrogenase: DLD; glycine cleavage system T protein (aminomethyltransferase): AMT; glycine cleavage system H protein: GCSH (127021329).

Serine biosynthesis, glycerate-3P => serine (module M00020, complete in this genome)
1. 3-Phospho-D-glycerate => 3-Phosphonooxypyruvate. 3-Phospho-D-glycerate + NAD+ <=> 3-Phosphonooxypyruvate + NADH + H+ (R01513, EC 1.1.1.95). Catalysed by D-3-phosphoglycerate dehydrogenase / 2-oxoglutarate reductase: PHGDH (127018910).
2. 3-Phosphonooxypyruvate => O-Phospho-L-serine. O-Phospho-L-serine + 2-Oxoglutarate <=> 3-Phosphonooxypyruvate + L-Glutamate (R04173, EC 2.6.1.52). Catalysed by phosphoserine aminotransferase: PSAT1 (127027683).
3. O-Phospho-L-serine => L-Serine. O-Phospho-L-serine + H2O <=> L-Serine + Orthophosphate (R00582, EC 3.1.3.3). Catalysed by phosphoserine phosphatase: PSPH (127024411).

Propanoyl-CoA metabolism, propanoyl-CoA => succinyl-CoA (module M00741, complete in this genome)
1. Propanoyl-CoA => (S)-Methylmalonyl-CoA. ATP + Propanoyl-CoA + HCO3- <=> ADP + Orthophosphate + (S)-Methylmalonyl-CoA (R01859, EC 6.4.1.3). Catalysed by propionyl-CoA carboxylase alpha subunit: PCCA (127029621); propionyl-CoA carboxylase beta subunit: PCCB (127020014).
2. (S)-Methylmalonyl-CoA => (R)-Methylmalonyl-CoA. (R)-Methylmalonyl-CoA <=> (S)-Methylmalonyl-CoA (R02765, EC 5.1.99.1). Catalysed by methylmalonyl-CoA/ethylmalonyl-CoA epimerase: MCEE (127020655).
3. (R)-Methylmalonyl-CoA <=> Succinyl-CoA (R00833, EC 5.4.99.2). Catalysed by methylmalonyl-CoA mutase: MMUT (127015091).

Reductive pentose phosphate cycle (Calvin cycle) (module M00165, partly present)
1. CO2 + D-Ribulose 1,5-bisphosphate => 3-Phospho-D-glycerate. Reaction R00024. No gene is listed for this step.
2. 3-Phospho-D-glycerate <=> 3-Phospho-D-glyceroyl phosphate. Reaction R01512 (PGK1), as in step 7 of module M00001.
3. 3-Phospho-D-glyceroyl phosphate <=> D-Glyceraldehyde 3-phosphate. Reaction R01061 (GAPDH), as in step 6 of module M00001.
4. D-Glyceraldehyde 3-phosphate <=> Glycerone phosphate. Reaction R01015 (TPI1), as in step 5 of module M00001.
5. D-Glyceraldehyde 3-phosphate + Glycerone phosphate <=> D-Fructose 1,6-bisphosphate. Reaction R01068 (ALDOB), as in step 4 of module M00001.
6. D-Fructose 1,6-bisphosphate => D-Fructose 6-phosphate. D-Fructose 1,6-bisphosphate + H2O <=> D-Fructose 6-phosphate + Orthophosphate (R00762, EC 3.1.3.11). Catalysed by fructose-1,6-bisphosphatase I: 127027388, 127027535.
7. D-Fructose 6-phosphate + D-Glyceraldehyde 3-phosphate <=> D-Erythrose 4-phosphate + D-Xylulose 5-phosphate. Reaction R01067 (TKT), as in step 8 of module M00004.
8. D-Erythrose 4-phosphate + Glycerone phosphate => Sedoheptulose 1,7-bisphosphate. Sedoheptulose 1,7-bisphosphate <=> Glycerone phosphate + D-Erythrose 4-phosphate (R01829, EC 4.1.2.13). Catalysed by fructose-bisphosphate aldolase, class I: ALDOB.
9. From the product of step 7: D-Erythrose 4-phosphate + D-Fructose 6-phosphate <=> Sedoheptulose 7-phosphate + D-Glyceraldehyde 3-phosphate. Reaction R08575 (TALDO1), as in step 7 of module M00004.
10. From the product of step 8: Sedoheptulose 1,7-bisphosphate => Sedoheptulose 7-phosphate. Reaction R01845. No gene is listed for this step.
11. Sedoheptulose 7-phosphate + D-Glyceraldehyde 3-phosphate <=> D-Ribose 5-phosphate + D-Xylulose 5-phosphate. Reaction R01641 (TKT), as in step 6 of module M00004.
12. D-Ribose 5-phosphate <=> D-Ribulose 5-phosphate. Reaction R01056 (RPIA), as in step 5 of module M00004.
13. From the product of step 11: D-Xylulose 5-phosphate <=> D-Ribulose 5-phosphate. Reaction R01529 (RPE), as in step 4 of module M00004.
14. D-Ribulose 5-phosphate => D-Ribulose 1,5-bisphosphate. Reaction R01523. No gene is listed for this step.

Citrate cycle (TCA cycle, Krebs cycle) (module M00009, partly present)
1. Acetyl-CoA + Oxaloacetate <=> Citrate. Reaction R00351. No gene is listed for this step.
2. Citrate => Isocitrate. Citrate <=> cis-Aconitate + H2O (R01325, EC 4.2.1.3). Catalysed by aconitate hydratase: ACO2 (127027103), ACO1 (127027343). Then: Isocitrate <=> cis-Aconitate + H2O (R01900, EC 4.2.1.3). Catalysed by aconitate hydratase: ACO2, ACO1. Alternatively: Citrate <=> Isocitrate (R01324, EC 4.2.1.3). Catalysed by aconitate hydratase: ACO2, ACO1.
3. Isocitrate => 2-Oxoglutarate. Isocitrate + NADP+ <=> Oxalosuccinate + NADPH + H+ (R01899, EC 1.1.1.42). Catalysed by isocitrate dehydrogenase: IDH1 (127018212). Then: Oxalosuccinate <=> 2-Oxoglutarate + CO2 (R00268, EC 1.1.1.42). Catalysed by isocitrate dehydrogenase: IDH1. Alternatively: Isocitrate + NADP+ <=> 2-Oxoglutarate + CO2 + NADPH + H+ (R00267, EC 1.1.1.42). Catalysed by isocitrate dehydrogenase: IDH1. Alternatively: Isocitrate + NAD+ <=> 2-Oxoglutarate + CO2 + NADH + H+ (R00709, EC 1.1.1.41). Catalysed by isocitrate dehydrogenase (NAD+): IDH3B (127015688), IDH3A (127020430).
4. 2-Oxoglutarate + Enzyme N6-(lipoyl)lysine => [Dihydrolipoyllysine-residue succinyltransferase] S-succinyldihydrolipoyllysine. Reaction R00621 (OGDHL, OGDH), as in step 1 of module M00011. Then: Reaction R03316 (OGDHL, OGDH), as in step 1 of module M00011. Alternatively: Reaction R01700 (OGDHL, OGDH), as in step 1 of module M00011.
5. [Dihydrolipoyllysine-residue succinyltransferase] S-succinyldihydrolipoyllysine => Succinyl-CoA + Enzyme N6-(dihydrolipoyl)lysine. Reaction R02570 (DLST), as in step 2 of module M00011.
6. Enzyme N6-(dihydrolipoyl)lysine => Enzyme N6-(lipoyl)lysine. Reaction R07618 (DLD), as in step 3 of module M00011.
7. Succinyl-CoA <=> Succinate. Reaction R00432 (SUCLG1, SUCLG2, SUCLA2), as in step 4 of module M00011. Alternatively: Reaction R00727 (SUCLG1, SUCLG2, SUCLA2), as in step 4 of module M00011.
8. Succinate <=> Fumarate. Reaction R02164 (SDHA, SDHB, SDHC, SDHD), as in step 5 of module M00011.
9. Fumarate <=> (S)-Malate. Reaction R01082 (FH), as in step 6 of module M00011.
10. (S)-Malate <=> Oxaloacetate. Reaction R00342 (MDH1, MDH2), as in step 7 of module M00011.

Photorespiration (module M00532, partly present)
1. D-Ribulose 1,5-bisphosphate => 2-Phosphoglycolate + 3-Phospho-D-glycerate. Reaction R03140. No gene is listed for this step.
2. 2-Phosphoglycolate => Glycolate. Reaction R01334. No gene is listed for this step.
3. Glycolate + Oxygen <=> Glyoxylate + Hydrogen peroxide (R00475, EC 1.1.3.15). Catalysed by (S)-2-hydroxy-acid oxidase: HAO1 (127015066), HAO2 (127027178).
4. Hydrogen peroxide => Oxygen. 2 Hydrogen peroxide <=> Oxygen + 2 H2O (R00009, EC 1.11.1.6). Catalysed by catalase: CAT (127017184).
5. From the product of step 3: Glyoxylate + L-Glutamate => 2-Oxoglutarate + Glycine. Glycine + 2-Oxoglutarate <=> Glyoxylate + L-Glutamate (R00372, EC 2.6.1.44). Catalysed by alanine-glyoxylate transaminase / (R)-3-amino-2-methylpropionate-pyruvate transaminase: AGXT2 (127027591); alanine-glyoxylate transaminase / serine-glyoxylate transaminase / serine-pyruvate transaminase: AGXT (127020287).
Alternative to step 5: Glyoxylate => Glycine. L-Alanine + Glyoxylate <=> Pyruvate + Glycine (R00369, EC 2.6.1.44). Catalysed by alanine-glyoxylate transaminase / (R)-3-amino-2-methylpropionate-pyruvate transaminase: AGXT2; alanine-glyoxylate transaminase / serine-glyoxylate transaminase / serine-pyruvate transaminase: AGXT.
6. Glycine => L-Serine. 5,10-Methylenetetrahydrofolate + Glycine + H2O <=> Tetrahydrofolate + L-Serine (R00945, EC 2.1.2.1). Catalysed by glycine hydroxymethyltransferase: SHMT1 (127022669), SHMT2 (127028429).
7. L-Serine + Glyoxylate <=> Hydroxypyruvate + Glycine (R00588, EC 2.6.1.45). Catalysed by alanine-glyoxylate transaminase / serine-glyoxylate transaminase / serine-pyruvate transaminase: AGXT.
8. Hydroxypyruvate => D-Glycerate. Reaction R01388 or R01392. No gene is listed for this step.
9. D-Glycerate => 3-Phospho-D-glycerate. Reaction R01514. No gene is listed for this step.
10. From the product of step 7: Glycine => Ammonia. Reaction R01221 (GLDC, DLD, AMT, GCSH), as in step 4 of module M00621.

Malonate semialdehyde pathway, propanoyl-CoA => acetyl-CoA (module M00013, partly present)
1. Propanoyl-CoA => Propenoyl-CoA. Electron-transferring flavoprotein + Propanoyl-CoA <=> Reduced electron-transferring flavoprotein + Propenoyl-CoA (R04432, EC 1.3.8.1). Catalysed by butyryl-CoA dehydrogenase: ACADS (127022925). Alternatively: Propanoyl-CoA + Oxygen <=> Propenoyl-CoA + Hydrogen peroxide (R12356, EC 1.3.3.6). Catalysed by acyl-CoA oxidase: ACOX3 (127015548), ACOX1 (127024013).
2. Propenoyl-CoA => 3-Hydroxypropionyl-CoA. 3-Hydroxypropionyl-CoA <=> Propenoyl-CoA + H2O (R03045, EC 4.2.1.17). Catalysed by enoyl-CoA hydratase: ECHS1 (127017821).
3. 3-Hydroxypropionyl-CoA => 3-Hydroxypropanoate. 3-Hydroxypropanoate + CoA <=> 3-Hydroxypropionyl-CoA + H2O (R03158, EC 3.1.2.4). Catalysed by 3-hydroxyisobutyryl-CoA hydrolase: HIBCH (127018262).
4. 3-Hydroxypropanoate => 3-Oxopropanoate. Reaction R01608. No gene is listed for this step.
5. 3-Oxopropanoate => Acetyl-CoA. 3-Oxopropanoate + CoA + NAD+ <=> Acetyl-CoA + CO2 + NADH + H+ (R00705, EC 1.2.1.18, 1.2.1.27). Catalysed by malonate-semialdehyde dehydrogenase (acetylating) / methylmalonate-semialdehyde dehydrogenase: ALDH6A1 (127016658). Alternatively: 3-Oxopropanoate + CoA + NADP+ <=> Acetyl-CoA + CO2 + NADPH + H+ (R00706, EC 1.2.1.18). Catalysed by malonate-semialdehyde dehydrogenase (acetylating) / methylmalonate-semialdehyde dehydrogenase: ALDH6A1.

C4-dicarboxylic acid cycle, NAD - malic enzyme type (module M00171, partly present)
1. Phosphoenolpyruvate => Oxaloacetate. Reaction R00345. No gene is listed for this step.
2. Oxaloacetate <=> L-Aspartate. L-Aspartate + 2-Oxoglutarate <=> Oxaloacetate + L-Glutamate (R00355, EC 2.6.1.1). Catalysed by aspartate aminotransferase, cytoplasmic: GOT1 (127017669); aspartate aminotransferase, mitochondrial: GOT2 (127021164).
3. L-Aspartate <=> Oxaloacetate. Reaction R00355 (GOT1, GOT2), as in step 2 of module M00171.
4. Oxaloacetate <=> (S)-Malate. Reaction R00342 (MDH1, MDH2), as in step 7 of module M00011.
5. (S)-Malate <=> Pyruvate. (S)-Malate + NAD+ <=> Pyruvate + CO2 + NADH + H+ (R00214, EC 1.1.1.38). Catalysed by malate dehydrogenase (oxaloacetate-decarboxylating): ME2 (127027253).
6. Pyruvate <=> L-Alanine. L-Alanine + 2-Oxoglutarate <=> Pyruvate + L-Glutamate (R00258, EC 2.6.1.2). Catalysed by alanine transaminase: GPT2 (127020983).
7. L-Alanine <=> Pyruvate. Reaction R00258 (GPT2), as in step 6 of module M00171.
8. Pyruvate => Phosphoenolpyruvate. Reaction R00206. No gene is listed for this step.

Further reactions
Crotonoyl-CoA <=> (S)-3-Hydroxybutanoyl-CoA. (S)-3-Hydroxybutanoyl-CoA <=> Crotonoyl-CoA + H2O (R03026, EC 4.2.1.17). Catalysed by enoyl-CoA hydratase: ECHS1.
Acetoacetyl-CoA <=> Acetyl-CoA. 2 Acetyl-CoA <=> CoA + Acetoacetyl-CoA (R00238, EC 2.3.1.9). Catalysed by acetyl-CoA C-acetyltransferase: ACAT2 (127014337), ACAT1 (127018520).
(2S)-Ethylmalonyl-CoA <=> (2R)-Ethylmalonyl-CoA (R09979, EC 5.1.99.1). Catalysed by methylmalonyl-CoA/ethylmalonyl-CoA epimerase: MCEE.
D-Glycerate => 2-Phospho-D-glycerate. D-Glycerate + ATP <=> 2-Phospho-D-glycerate + ADP (R08572, EC 2.7.1.165). Catalysed by glycerate 2-kinase: GLYCTK (127021599).
Acetate => Acetyl-CoA. ATP + Acetate + CoA <=> AMP + Diphosphate + Acetyl-CoA (R00235, EC 6.2.1.1). Catalysed by acetyl-CoA synthetase: ACSS1 (127014072), 127016873, ACSS2 (127023207).
Glycerone => Glycerone phosphate. ATP + Glycerone <=> ADP + Glycerone phosphate (R01011, EC 2.7.1.29). Catalysed by triose/dihydroxyacetone kinase / FAD-AMP lyase (cyclizing): TKFC (127016555).
(S)-Malate <=> Pyruvate + CO2. (S)-Malate + NADP+ <=> Pyruvate + CO2 + NADPH + H+ (R00216, EC 1.1.1.40). Catalysed by malate dehydrogenase (oxaloacetate-decarboxylating)(NADP+): ME1 (127014277), ME3 (127017522).
D-Ribose 5-phosphate <=> 5-Phospho-alpha-D-ribose 1-diphosphate. ATP + D-Ribose 5-phosphate <=> AMP + 5-Phospho-alpha-D-ribose 1-diphosphate (R01049, EC 2.7.6.1). Catalysed by ribose-phosphate pyrophosphokinase: PRPS2 (127017792), PRPS1 (127019617).
2-Oxoglutarate <=> L-Glutamate. L-Glutamate + NADP+ + H2O <=> 2-Oxoglutarate + Ammonia + NADPH + H+ (R00248, EC 1.4.1.3). Catalysed by glutamate dehydrogenase (NAD(P)+): GLUD1 (127017636).
Pyruvate => Acetyl-CoA. Pyruvate + CoA + NAD+ <=> Acetyl-CoA + CO2 + NADH + H+ (R00209, EC 1.2.1.104). Catalysed by pyruvate dehydrogenase E1 component subunit alpha: PDHA1 (127029548); pyruvate dehydrogenase E1 component subunit beta: PDHB (127021751); dihydrolipoyl dehydrogenase: DLD; pyruvate dehydrogenase E2 component (dihydrolipoyllysine-residue acetyltransferase): DLAT (127025837).
Butanoyl-CoA => Crotonoyl-CoA. Butanoyl-CoA + FAD <=> FADH2 + Crotonoyl-CoA (R01175, EC 1.3.3.6, 1.3.8.1). Catalysed by acyl-CoA oxidase: ACOX3, ACOX1; butyryl-CoA dehydrogenase: ACADS.
2-Oxoglutarate => Succinyl-CoA. 2-Oxoglutarate + CoA + NAD+ <=> Succinyl-CoA + CO2 + NADH + H+ (R08549, EC 1.2.1.105). Catalysed by 2-oxoglutarate dehydrogenase E1 component: OGDHL, OGDH; dihydrolipoyl dehydrogenase: DLD; 2-oxoglutarate dehydrogenase E2 component (dihydrolipoamide succinyltransferase): DLST.
alpha-D-Glucose 6-phosphate <=> beta-D-Fructose 6-phosphate (R02740, EC 5.3.1.9). Catalysed by glucose-6-phosphate isomerase: GPI.
L-Serine => Ammonia + Pyruvate. L-Serine <=> Pyruvate + Ammonia (R00220, EC 4.3.1.17, 4.3.1.19). Catalysed by L-serine/L-threonine ammonia-lyase: SDSL (127023038).
Ammonia => Carbamoyl phosphate. 2 ATP + Ammonia + CO2 + H2O <=> 2 ADP + Orthophosphate + Carbamoyl phosphate (R00149, EC 6.3.4.16). Catalysed by carbamoyl-phosphate synthase (ammonia): CPS1 (127018302).
D-Gluconic acid => 6-Phospho-D-gluconate. ATP + D-Gluconic acid <=> ADP + 6-Phospho-D-gluconate (R01737, EC 2.7.1.12). Catalysed by gluconokinase: IDNK (127027317).
Formaldehyde => Formate. S-Formylglutathione + H2O <=> Formate + Glutathione (R00527, EC 3.1.2.12). Catalysed by S-formylglutathione hydrolase: ESD (127019911).
Formaldehyde => Formate. S-(Hydroxymethyl)glutathione + NAD+ <=> S-Formylglutathione + NADH + H+ (R06983, EC 1.1.1.284). Catalysed by S-(hydroxymethyl)glutathione dehydrogenase / alcohol dehydrogenase: 127015412.
D-Glucono-1,5-lactone => D-Gluconic acid. D-Glucono-1,5-lactone + H2O <=> D-Gluconic acid (R01519, EC 3.1.1.17). Catalysed by gluconolactonase: 127020011, 127024700.

Modules complete in this genome
Serine biosynthesis, glycerate-3P => serine (M00020)
Citrate cycle, second carbon oxidation, 2-oxoglutarate => oxaloacetate (M00011)
Glycolysis, core module involving three-carbon compounds (M00002)
Pentose phosphate pathway (Pentose phosphate cycle) (M00004)
PRPP biosynthesis, ribose-5P => PRPP (M00005)
Pentose phosphate pathway, oxidative phase, glucose-6P => ribulose-5P (M00006)
Glycolysis (Embden-Meyerhof pathway), glucose => pyruvate (M00001)
Pentose phosphate pathway, non-oxidative phase, fructose-6P => ribose-5P (M00007)
Propanoyl-CoA metabolism, propanoyl-CoA => succinyl-CoA (M00741)
Glycine cleavage system (M00621)
Pyruvate oxidation, pyruvate => acetyl-CoA (M00307)
